A KEGG organism pathway
Organism: Microbacterium sp. J1-1 (Prokaryotes > Bacteria > Actinomycetota > Microbacterium)
Derived from the reference map by orthology, which does not show that the pathway is active here.
Only part of this genome's gene assignments is listed here.

## Reactions
D-Arginine => D-Ornithine. D-Arginine + H2O <=> D-Ornithine + Urea (R02458, EC 3.5.3.10). Catalysed by guanidinobutyrase / D-arginase: speB (LRQ07_16755).
D-Glutamine => D-Glutamate. D-Glutamine + H2O <=> D-Glutamate + Ammonia (R01579, EC 3.5.1.2). Catalysed by phosphoribosylformylglycinamidine synthase subunit PurQ / glutaminase: purQ (LRQ07_01775).
D-Glutamate => UDP-N-acetylmuramoyl-L-alanyl-D-glutamate. ATP + UDP-N-acetylmuramoyl-L-alanine + D-Glutamate <=> ADP + Orthophosphate + UDP-N-acetylmuramoyl-L-alanyl-D-glutamate (R02783, EC 6.3.2.9). Catalysed by UDP-N-acetylmuramoylalanine--D-glutamate ligase: murD (LRQ07_10590).
L-Glutamate <=> D-Glutamate (R00260, EC 5.1.1.3). Catalysed by glutamate racemase: murI (LRQ07_11855).
LL-2,6-Diaminoheptanedioate <=> meso-2,6-Diaminoheptanedioate (R02735, EC 5.1.1.7). Catalysed by diaminopimelate epimerase: dapF (LRQ07_07610).

Name of this pathway: D-Amino acid metabolism - Microbacterium sp. J1-1
KEGG pathway micj00470
Class: Metabolism > Metabolism of other amino acids
